One subsystem of Recon4_BRCA (SysBioChalmers/EnzymeConstrained_humanModels), a genome-scale metabolic model of Homo sapiens: 6 reactions.

1. HMR_9725
   NADP+ [cytosol] + NADPH [nucleus] <-> NADP+ [nucleus] + NADPH [cytosol]

2. vitaminA
   11-cis-retinol [cytosol] + 18-hydroxy-all-trans-retinoate [cytosol] + 18-hydroxy-all-trans-retinoate [endoplasmic reticulum] + 4-hydroxyvitamin A1 [cytosol] + 4-hydroxyvitamin A1 [endoplasmic reticulum] + 4-OH-13-cis-retinal [cytosol] + 4-OH-13-cis-retinal [endoplasmic reticulum] + 4-OH-retinal [cytosol] + 4-OH-retinal [endoplasmic reticulum] + 4-oxo-13-cis-retinoate [endoplasmic reticulum] + 4-oxo-9-cis-retinal [cytosol] + 4-oxo-9-cis-retinal [endoplasmic reticulum] + 4-oxo-9-cis-retinoyl-beta-glucuronide [cytosol] + 4-oxo-9-cis-retinoyl-beta-glucuronide [endoplasmic reticulum] + 4-oxo-all-trans-retinoate [cytosol] + 4-oxo-all-trans-retinoate [endoplasmic reticulum] + 4-oxoretinol [cytosol] + 5,8-epoxy-13-cis-retinoate [cytosol] + 9-cis-retinol [cytosol] + N-retinylidene-N-retinylethanolamine [cytosol] -> vitamin A derivatives [cytosol]

3. cofactors_vitamins
   [protein]-N6-(lipoyl)lysine [cytosol] + biotin [cytosol] + CoA [cytosol] + cobamide-coenzyme [mitochondria] + cytochrome-C [mitochondria] + FADH2 [cytosol] + L-carnitine [cytosol] + NADH [cytosol] + NADPH [cytosol] + riboflavin [cytosol] + tetrahydrobiopterin [cytosol] + THF [cytosol] + ubiquinol [mitochondria] + 0.1 vitamin A derivatives [cytosol] + 0.1 vitamin D derivatives [cytosol] + 0.1 vitamin E derivatives [cytosol] -> cofactors and vitamins [cytosol]

4. biomass_components
   alanine [cytosol] + arginine [cytosol] + asparagine [cytosol] + aspartate [cytosol] + cholesterol [cytosol] + cholesterol-ester pool [endoplasmic reticulum] + CL pool [cytosol] + cysteine [cytosol] + DNA [nucleus] + DNA-5-methylcytosine [nucleus] + glutamate [cytosol] + glutamine [cytosol] + glycine [cytosol] + histidine [cytosol] + isoleucine [cytosol] + leucine [cytosol] + lipid droplet [cytosol] + lysine [cytosol] + methionine [cytosol] + phenylalanine [cytosol] + phosphatidate-LD-TAG pool [cytosol] + PI pool [cytosol] + proline [cytosol] + RNA [cytosol] + serine [cytosol] + SM pool [cytosol] + threonine [cytosol] + tryptophan [cytosol] + tyrosine [cytosol] + valine [cytosol] + glycogen [cytosol] + cofactors and vitamins [cytosol] -> biomass [boundary]

5. vitaminD
   24-oxo-1alpha,23,25-trihydroxyvitamin D3 [cytosol] + 24-oxo-1alpha,23,25-trihydroxyvitamin D3 [mitochondria] + 25-hydroxyvitamin D3-26,23-lactone [cytosol] + 25-hydroxyvitamin D3-26,23-lactone [mitochondria] -> vitamin D derivatives [cytosol]

6. vitaminE
   3-carboxy-alpha-chromanol + gamma-CEHC-glucuronide -> vitamin E derivatives  (cytosol)

Subsystem: Artificial reactions